pyruvate fermentation to propanoate I in an organism or community that the file does not name
Subsystem of GCA_000012845.1 (dienerlab/2026_strain_course), a genome-scale metabolic model of an organism or community that the file does not name. It holds 14 reactions and 12 genes.

- NAD + L-Malate ⇌ H+ + NADH + Oxaloacetate in the cytosol. (S)-malate:NAD+ oxidoreductase (EC 1.1.1.37), encoded by CP000140_1_388.
- Pyruvate + D-methylmalonyl-CoA ⇌ Oxaloacetate + Propionyl-CoA in the cytosol. (S)-2-Methyl-3-oxopropanoyl-CoA:pyruvate carboxyltransferase (EC 2.1.3.1), encoded by CP000140_1_165 or CP000140_1_1702 or CP000140_1_655 or CP000140_1_77.
- Succinate + Propionyl-CoA ⇌ Succinyl-CoA + Propionate in the cytosol. Propanoyl-CoA: succinate CoA-transferase (EC 2.8.3.27), encoded by CP000140_1_2449.
- L-methylmalonyl-CoA ⇌ Succinyl-CoA in the cytosol. (R)-Methylmalonyl-CoA CoA-carbonylmutase (EC 5.4.99.2), encoded by CP000140_1_2328 and CP000140_1_2329.
- L-Malate ⇌ H2O + Fumarate in the cytosol. (S)-malate hydro-lyase (fumarate-forming) (EC 4.2.1.2), encoded by CP000140_1_1681 or CP000140_1_2787 or CP000140_1_592.
- Fumarate + Menaquinol 8 → Succinate + Menaquinone 8 in the cytosol. fumarate reductase (EC 1.3.5.1), encoded by CP000140_1_3053.
- Succinate + Ubiquinone-8 → Fumarate + Ubiquinol-8 in the cytosol. fumarate reductase complex (i.e. FRD, involved in anaerobic respiration, repressed in aerobic respiration) (EC 1.3.5.1), encoded by CP000140_1_3053.
- Fumarate + 2-Demethylmenaquinol 8 → Succinate + 2-Demethylmenaquinone 8 in the cytosol. fumarate reductase (EC 1.3.5.1), encoded by CP000140_1_3053.
- Succinate + Ubiquinone-6 → Fumarate + Ubiquinol-6 in the cytosol. Succinic dehydrogenase (EC 1.3.5.1), encoded by CP000140_1_3053.
- Fumarate + Menaquinol6 → Succinate + Menaquinone6 in the cytosol. fumarate reductase (EC 1.3.5.1), encoded by CP000140_1_3053.
- Fumarate [cytosol] + mql7 [extracellular space] ⇌ Succinate [cytosol] + Menaquinone 7 [extracellular space]. succinate dehydrogenase (menaquinol 7:0 proton) (EC 1.3.5.1), encoded by CP000140_1_3053.
- Fumarate [cytosol] + methymenaquinol 7 [extracellular space] → Succinate [cytosol] + methylmenaquinone 7 [extracellular space]. succinate dehydrogenase (methylmenaquinol 7: 0proton) (EC 1.3.5.1), encoded by CP000140_1_3053.
- L-methylmalonyl-CoA ⇌ D-methylmalonyl-CoA in the cytosol. Methylmalonyl-CoA epimerase (EC 5.1.99.1), no gene assigned.
- NAD + 3-(3,5-Diiodo-4-hydroxyphenyl)lactate ⇌ H+ + NADH + 3,5-Diiodo-4-hydroxyphenylpyruvate in the cytosol. 3-(3,5-Diiodo-4-hydroxyphenyl)lactate:NAD+ oxidoreductase (EC 1.1.1.37), encoded by CP000140_1_388.

Genes: CP000140_1_388, CP000140_1_2328, CP000140_1_2329, CP000140_1_165, CP000140_1_1702, CP000140_1_655, CP000140_1_77, CP000140_1_1681, CP000140_1_2787, CP000140_1_592, CP000140_1_3053, CP000140_1_2449